GCF_964249895.1 (pascalaldo/bigg_models_data): Phenylalanine, tyrosine and tryptophan biosynthesis
Organism: an organism or community that the file does not name
4 reactions and 4 genes.
The model file names no subsystems; reactions are grouped by the subsystem or pathway that their identifiers have in BiGG, VMH, KEGG or MetaCyc, so a group may be only a fragment of its pathway.

1. Anthranilate synthase 2 (ANS2), EC 4.1.3.27
   Chorismate + Ammonium => Anthranilate + H2O + H+ + Pyruvate  (cytosol)
   Genes: CLOINNGCF_964249895_09260 and CLOINNGCF_964249895_09265

2. ARNO
   L-Arogenate + NAD+ => CO2 + H+ + NADH + L-Tyrosine  (cytosol)
   Genes: CLOINNGCF_964249895_03900

3. L-Arogenate hydro-lyase (AROH), EC 4.2.1.51, 4.2.1.91
   L-Arogenate => CO2 + H2O + L-Phenylalanine  (cytosol)
   Genes: CLOINNGCF_964249895_03875

4. C4HP
   3-(4-Hydroxyphenyl)pyruvate + H+ <=> 4-Hydroxyphenylacetaldehyde + CO2  (cytosol)

Genes: CLOINNGCF_964249895_09260, CLOINNGCF_964249895_09265, CLOINNGCF_964249895_03900, CLOINNGCF_964249895_03875